Glycosphingolipid biosynthesis-lacto and neolacto series in Homo sapiens
Subsystem of ecModel_batch (SysBioChalmers/EnzymeConstrained_humanModels), a genome-scale metabolic model of Homo sapiens. It holds 118 reactions and 25 genes.

1. (No1) (HMR_0859No1)
   LacCer pool [cytosol] + UDP-N-acetylglucosamine [cytosol] + 0.00029869 prot_Q9BYG0 [extracellular] -> H+ [cytosol] + lc3Cer [cytosol] + UDP [cytosol]
   Genes: B3GNT5

2. (arm) (arm_HMR_0860)
   lc3Cer + UDP-galactose -> pmet_HMR_0860  (cytosol)
   Genes: B3GALT2 or B3GALT1 or B3GALT5

3. (No1) (HMR_0860No1)
   5.4616e-08 prot_O43825 [extracellular] + pmet_HMR_0860 [cytosol] -> H+ [cytosol] + lc4Cer [cytosol] + UDP [cytosol]
   Genes: B3GALT2

4. (arm) (arm_HMR_0864)
   GDP-L-fucose + lc4Cer -> pmet_HMR_0864  (cytosol)
   Genes: FUT1 or FUT2

5. (No1) (HMR_0864No1)
   2.6558e-08 prot_P19526 [extracellular] + pmet_HMR_0864 [cytosol] -> GDP [cytosol] + H+ [cytosol] + IV2Fuc-Lc4Cer [cytosol]
   Genes: FUT1

6. HMR 0867 (HMR_0867), EC 2.4.1.40
   IV2Fuc-Lc4Cer + UDP-N-acetyl-D-galactosamine -> H+ + type I A glycolipid + UDP  (cytosol)
   Genes: ABO

7. (arm) (arm_HMR_0870)
   GDP-L-fucose + type I A glycolipid -> pmet_HMR_0870  (cytosol)
   Genes: FUT5 or FUT6 or FUT3

8. (No1) (HMR_0870No1)
   pmet_HMR_0870 [cytosol] + 3.4636e-05 prot_Q11128 [extracellular] -> fucacgalfucgalacglcgalgluside heparan sulfate [cytosol] + GDP [cytosol] + H+ [cytosol]
   Genes: FUT5

9. (No2) (HMR_0870No2)
   pmet_HMR_0870 [cytosol] + 3.4636e-05 prot_P51993 [extracellular] -> fucacgalfucgalacglcgalgluside heparan sulfate [cytosol] + GDP [cytosol] + H+ [cytosol]
   Genes: FUT6

10. (No3) (HMR_0870No3)
   pmet_HMR_0870 [cytosol] + 3.4636e-05 prot_P21217 [extracellular] -> fucacgalfucgalacglcgalgluside heparan sulfate [cytosol] + GDP [cytosol] + H+ [cytosol]
   Genes: FUT3

11. Fucosylgalactoside 3-Alpha-Galactosyltransferase (HMR_0868), EC 2.4.1.37
   IV2Fuc-Lc4Cer + UDP-galactose -> H+ + type I B glycolipid + UDP  (cytosol)
   Genes: ABO

12. (reversible) (arm) (arm_HMR_0873_REV)
   GDP-L-fucose + type I B glycolipid -> pmet_HMR_0873_REV  (cytosol)
   Genes: FUT5 or FUT6 or FUT3

13. (reversible) (No1) (HMR_0873_REVNo1)
   3.4636e-05 prot_Q11128 [extracellular] + pmet_HMR_0873_REV [cytosol] -> G00040 [cytosol] + GDP [cytosol] + H+ [cytosol]
   Genes: FUT5

14. (arm) (arm_HMR_0873)
   G00040 + GDP + H+ -> pmet_HMR_0873  (cytosol)
   Genes: FUT5 or FUT6 or FUT3

15. (No1) (HMR_0873No1)
   3.4636e-05 prot_Q11128 [extracellular] + pmet_HMR_0873 [cytosol] -> GDP-L-fucose [cytosol] + type I B glycolipid [cytosol]
   Genes: FUT5

16. (arm) (arm_HMR_0866)
   G00038 + GDP-L-fucose -> pmet_HMR_0866  (cytosol)
   Genes: FUT1 or FUT2

17. (No1) (HMR_0866No1)
   2.6558e-08 prot_P19526 [extracellular] + pmet_HMR_0866 [cytosol] -> GDP [cytosol] + type I B glycolipid [cytosol]
   Genes: FUT1

18. (No2) (HMR_0866No2)
   0.039683 prot_Q10981 [extracellular] + pmet_HMR_0866 [cytosol] -> GDP [cytosol] + type I B glycolipid [cytosol]
   Genes: FUT2

19. (arm) (arm_HMR_0878)
   GDP-L-fucose + sialyl-3-paragloboside -> pmet_HMR_0878  (cytosol)
   Genes: FUT9 or FUT7 or FUT4

20. (No1) (HMR_0878No1)
   0.039683 prot_Q9Y231 [extracellular] + pmet_HMR_0878 [cytosol] -> GDP [cytosol] + H+ [cytosol] + IV3NeuAc,III3Fuc-nLc4Cer [cytosol]
   Genes: FUT9

21. (No2) (HMR_0878No2)
   0.039683 prot_Q11130 [extracellular] + pmet_HMR_0878 [cytosol] -> GDP [cytosol] + H+ [cytosol] + IV3NeuAc,III3Fuc-nLc4Cer [cytosol]
   Genes: FUT7

22. (No3) (HMR_0878No3)
   0.039683 prot_P22083 [extracellular] + pmet_HMR_0878 [cytosol] -> GDP [cytosol] + H+ [cytosol] + IV3NeuAc,III3Fuc-nLc4Cer [cytosol]
   Genes: FUT4

23. (arm) (arm_HMR_0883)
   GDP-L-fucose + paragloboside -> pmet_HMR_0883  (cytosol)
   Genes: FUT1 or FUT2

24. (No1) (HMR_0883No1)
   2.6558e-08 prot_P19526 [extracellular] + pmet_HMR_0883 [cytosol] -> GDP [cytosol] + IV2Fuc-nLc4Cer [cytosol]
   Genes: FUT1

25. HMR_0884, EC 2.4.1.40
   IV2Fuc-nLc4Cer + UDP-N-acetyl-D-galactosamine -> type II A antigen + UDP  (cytosol)
   Genes: ABO

26. HMR_0885, EC 2.4.1.-
   type II A antigen + UDP-galactose -> G00057 + UDP  (cytosol)

27. (arm) (arm_HMR_0886)
   G00057 + GDP-L-fucose -> pmet_HMR_0886  (cytosol)
   Genes: FUT1 or FUT2

28. (No1) (HMR_0886No1)
   2.6558e-08 prot_P19526 [extracellular] + pmet_HMR_0886 [cytosol] -> GDP [cytosol] + type III H glycolipid [cytosol]
   Genes: FUT1

29. HMR_0887, EC 2.4.1.40
   type III H glycolipid + UDP-N-acetyl-D-galactosamine -> H+ + type III A glycolipid + UDP  (cytosol)
   Genes: ABO

30. (No2) (HMR_0886No2)
   0.039683 prot_Q10981 [extracellular] + pmet_HMR_0886 [cytosol] -> GDP [cytosol] + type III H glycolipid [cytosol]
   Genes: FUT2

31. (No2) (HMR_0883No2)
   0.039683 prot_Q10981 [extracellular] + pmet_HMR_0883 [cytosol] -> GDP [cytosol] + IV2Fuc-nLc4Cer [cytosol]
   Genes: FUT2

32. (arm) (arm_HMR_0893)
   GDP-L-fucose + nLc8Cer -> pmet_HMR_0893  (cytosol)
   Genes: FUT5 or FUT6 or FUT3 or FUT9 or FUT4

33. (No1) (HMR_0893No1)
   3.4636e-05 prot_Q11128 [extracellular] + pmet_HMR_0893 [cytosol] -> G00084 [cytosol] + GDP [cytosol]
   Genes: FUT5

34. (arm) (arm_HMR_0894)
   G00084 + GDP-L-fucose -> pmet_HMR_0894  (cytosol)
   Genes: FUT5 or FUT6 or FUT3 or FUT9 or FUT4

35. (No1) (HMR_0894No1)
   3.4636e-05 prot_Q11128 [extracellular] + pmet_HMR_0894 [cytosol] -> G00085 [cytosol] + GDP [cytosol]
   Genes: FUT5

36. (arm) (arm_HMR_0895)
   G00085 + GDP-L-fucose -> pmet_HMR_0895  (cytosol)
   Genes: FUT5 or FUT6 or FUT3 or FUT9 or FUT4

37. (No1) (HMR_0895No1)
   3.4636e-05 prot_Q11128 [extracellular] + pmet_HMR_0895 [cytosol] -> G00086 [cytosol] + GDP [cytosol]
   Genes: FUT5

38. (No2) (HMR_0895No2)
   3.4636e-05 prot_P51993 [extracellular] + pmet_HMR_0895 [cytosol] -> G00086 [cytosol] + GDP [cytosol]
   Genes: FUT6

39. (No3) (HMR_0895No3)
   3.4636e-05 prot_P21217 [extracellular] + pmet_HMR_0895 [cytosol] -> G00086 [cytosol] + GDP [cytosol]
   Genes: FUT3

40. (No4) (HMR_0895No4)
   0.039683 prot_Q9Y231 [extracellular] + pmet_HMR_0895 [cytosol] -> G00086 [cytosol] + GDP [cytosol]
   Genes: FUT9

41. (No5) (HMR_0895No5)
   0.039683 prot_P22083 [extracellular] + pmet_HMR_0895 [cytosol] -> G00086 [cytosol] + GDP [cytosol]
   Genes: FUT4

42. (No2) (HMR_0894No2)
   3.4636e-05 prot_P51993 [extracellular] + pmet_HMR_0894 [cytosol] -> G00085 [cytosol] + GDP [cytosol]
   Genes: FUT6

43. (No3) (HMR_0894No3)
   3.4636e-05 prot_P21217 [extracellular] + pmet_HMR_0894 [cytosol] -> G00085 [cytosol] + GDP [cytosol]
   Genes: FUT3

44. (No4) (HMR_0894No4)
   0.039683 prot_Q9Y231 [extracellular] + pmet_HMR_0894 [cytosol] -> G00085 [cytosol] + GDP [cytosol]
   Genes: FUT9

45. (No5) (HMR_0894No5)
   0.039683 prot_P22083 [extracellular] + pmet_HMR_0894 [cytosol] -> G00085 [cytosol] + GDP [cytosol]
   Genes: FUT4

46. (No2) (HMR_0893No2)
   3.4636e-05 prot_P51993 [extracellular] + pmet_HMR_0893 [cytosol] -> G00084 [cytosol] + GDP [cytosol]
   Genes: FUT6

47. (No3) (HMR_0893No3)
   3.4636e-05 prot_P21217 [extracellular] + pmet_HMR_0893 [cytosol] -> G00084 [cytosol] + GDP [cytosol]
   Genes: FUT3

48. (No4) (HMR_0893No4)
   0.039683 prot_Q9Y231 [extracellular] + pmet_HMR_0893 [cytosol] -> G00084 [cytosol] + GDP [cytosol]
   Genes: FUT9

49. (No5) (HMR_0893No5)
   0.039683 prot_P22083 [extracellular] + pmet_HMR_0893 [cytosol] -> G00084 [cytosol] + GDP [cytosol]
   Genes: FUT4

50. (arm) (arm_HMR_0898)
   GDP-L-fucose + nLc6Cer -> pmet_HMR_0898  (cytosol)
   Genes: FUT1 or FUT2

51. (No1) (HMR_0898No1)
   2.6558e-08 prot_P19526 [extracellular] + pmet_HMR_0898 [cytosol] -> GDP [cytosol] + H+ [cytosol] + VI2Fuc-nLc6 [cytosol]
   Genes: FUT1

52. HMR_0901, EC 2.4.1.37
   UDP-galactose + VI2Fuc-nLc6 -> G00083 + H+ + UDP  (cytosol)
   Genes: ABO

53. HMR_0902, EC 2.4.1.40
   UDP-N-acetyl-D-galactosamine + VI2Fuc-nLc6 -> G00072 + UDP  (cytosol)
   Genes: ABO

54. HMR_0903, EC 2.4.1.-
   G00072 + UDP-galactose -> G00073 + UDP  (cytosol)

55. (arm) (arm_HMR_0904)
   G00073 + GDP-L-fucose -> pmet_HMR_0904  (cytosol)
   Genes: FUT1 or FUT2

56. (No1) (HMR_0904No1)
   2.6558e-08 prot_P19526 [extracellular] + pmet_HMR_0904 [cytosol] -> G00074 [cytosol] + GDP [cytosol]
   Genes: FUT1

57. HMR_0905, EC 2.4.1.40
   G00074 + UDP-N-acetyl-D-galactosamine -> type IIIAb + UDP  (cytosol)
   Genes: ABO

58. (No2) (HMR_0904No2)
   0.039683 prot_Q10981 [extracellular] + pmet_HMR_0904 [cytosol] -> G00074 [cytosol] + GDP [cytosol]
   Genes: FUT2

59. (arm) (arm_HMR_0899)
   GDP-L-fucose + VI2Fuc-nLc6 -> pmet_HMR_0899  (cytosol)
   Genes: FUT5 or FUT6 or FUT3 or FUT9 or FUT4

60. (No1) (HMR_0899No1)
   3.4636e-05 prot_Q11128 [extracellular] + pmet_HMR_0899 [cytosol] -> G00081 [cytosol] + GDP [cytosol]
   Genes: FUT5

61. (arm) (arm_HMR_0900)
   G00081 + GDP-L-fucose -> pmet_HMR_0900  (cytosol)
   Genes: FUT5 or FUT6 or FUT3 or FUT9 or FUT4

62. (No1) (HMR_0900No1)
   3.4636e-05 prot_Q11128 [extracellular] + pmet_HMR_0900 [cytosol] -> G00082 [cytosol] + GDP [cytosol]
   Genes: FUT5

63. (No2) (HMR_0900No2)
   3.4636e-05 prot_P51993 [extracellular] + pmet_HMR_0900 [cytosol] -> G00082 [cytosol] + GDP [cytosol]
   Genes: FUT6

64. (No3) (HMR_0900No3)
   3.4636e-05 prot_P21217 [extracellular] + pmet_HMR_0900 [cytosol] -> G00082 [cytosol] + GDP [cytosol]
   Genes: FUT3

65. (No4) (HMR_0900No4)
   0.039683 prot_Q9Y231 [extracellular] + pmet_HMR_0900 [cytosol] -> G00082 [cytosol] + GDP [cytosol]
   Genes: FUT9

66. (No5) (HMR_0900No5)
   0.039683 prot_P22083 [extracellular] + pmet_HMR_0900 [cytosol] -> G00082 [cytosol] + GDP [cytosol]
   Genes: FUT4

67. (No2) (HMR_0899No2)
   3.4636e-05 prot_P51993 [extracellular] + pmet_HMR_0899 [cytosol] -> G00081 [cytosol] + GDP [cytosol]
   Genes: FUT6

68. (No3) (HMR_0899No3)
   3.4636e-05 prot_P21217 [extracellular] + pmet_HMR_0899 [cytosol] -> G00081 [cytosol] + GDP [cytosol]
   Genes: FUT3

69. (No4) (HMR_0899No4)
   0.039683 prot_Q9Y231 [extracellular] + pmet_HMR_0899 [cytosol] -> G00081 [cytosol] + GDP [cytosol]
   Genes: FUT9

70. (No5) (HMR_0899No5)
   0.039683 prot_P22083 [extracellular] + pmet_HMR_0899 [cytosol] -> G00081 [cytosol] + GDP [cytosol]
   Genes: FUT4

71. (No2) (HMR_0898No2)
   0.039683 prot_Q10981 [extracellular] + pmet_HMR_0898 [cytosol] -> GDP [cytosol] + H+ [cytosol] + VI2Fuc-nLc6 [cytosol]
   Genes: FUT2

72. (arm) (arm_HMR_0908)
   GDP-L-fucose + iso-nLc8Cer -> pmet_HMR_0908  (cytosol)
   Genes: FUT1 or FUT2

73. (No1) (HMR_0908No1)
   2.6558e-08 prot_P19526 [extracellular] + pmet_HMR_0908 [cytosol] -> GDP [cytosol] + monofucosyllactoisooctaosylceramide [cytosol]
   Genes: FUT1

74. (arm) (arm_HMR_0909)
   GDP-L-fucose + monofucosyllactoisooctaosylceramide -> pmet_HMR_0909  (cytosol)
   Genes: FUT1 or FUT2

75. (No1) (HMR_0909No1)
   2.6558e-08 prot_P19526 [extracellular] + pmet_HMR_0909 [cytosol] -> G00079 [cytosol] + GDP [cytosol]
   Genes: FUT1

76. (No2) (HMR_0909No2)
   0.039683 prot_Q10981 [extracellular] + pmet_HMR_0909 [cytosol] -> G00079 [cytosol] + GDP [cytosol]
   Genes: FUT2

77. (No2) (HMR_0908No2)
   0.039683 prot_Q10981 [extracellular] + pmet_HMR_0908 [cytosol] -> GDP [cytosol] + monofucosyllactoisooctaosylceramide [cytosol]
   Genes: FUT2

78. (arm) (arm_HMR_0911)
   GDP-L-fucose + nLc6Cer -> pmet_HMR_0911  (cytosol)
   Genes: FUT5 or FUT6 or FUT3 or FUT9 or FUT4

79. (No1) (HMR_0911No1)
   3.4636e-05 prot_Q11128 [extracellular] + pmet_HMR_0911 [cytosol] -> GDP [cytosol] + H+ [cytosol] + III3Fuc-nLc6Cer [cytosol]
   Genes: FUT5

80. (No2) (HMR_0911No2)
   3.4636e-05 prot_P51993 [extracellular] + pmet_HMR_0911 [cytosol] -> GDP [cytosol] + H+ [cytosol] + III3Fuc-nLc6Cer [cytosol]
   Genes: FUT6

81. (No3) (HMR_0911No3)
   3.4636e-05 prot_P21217 [extracellular] + pmet_HMR_0911 [cytosol] -> GDP [cytosol] + H+ [cytosol] + III3Fuc-nLc6Cer [cytosol]
   Genes: FUT3

82. (No4) (HMR_0911No4)
   0.039683 prot_Q9Y231 [extracellular] + pmet_HMR_0911 [cytosol] -> GDP [cytosol] + H+ [cytosol] + III3Fuc-nLc6Cer [cytosol]
   Genes: FUT9

83. (No5) (HMR_0911No5)
   0.039683 prot_P22083 [extracellular] + pmet_HMR_0911 [cytosol] -> GDP [cytosol] + H+ [cytosol] + III3Fuc-nLc6Cer [cytosol]
   Genes: FUT4

84. (No2) (HMR_0873No2)
   3.4636e-05 prot_P51993 [extracellular] + pmet_HMR_0873 [cytosol] -> GDP-L-fucose [cytosol] + type I B glycolipid [cytosol]
   Genes: FUT6

85. (No3) (HMR_0873No3)
   3.4636e-05 prot_P21217 [extracellular] + pmet_HMR_0873 [cytosol] -> GDP-L-fucose [cytosol] + type I B glycolipid [cytosol]
   Genes: FUT3

86. (reversible) (No2) (HMR_0873_REVNo2)
   3.4636e-05 prot_P51993 [extracellular] + pmet_HMR_0873_REV [cytosol] -> G00040 [cytosol] + GDP [cytosol] + H+ [cytosol]
   Genes: FUT6

87. (reversible) (No3) (HMR_0873_REVNo3)
   3.4636e-05 prot_P21217 [extracellular] + pmet_HMR_0873_REV [cytosol] -> G00040 [cytosol] + GDP [cytosol] + H+ [cytosol]
   Genes: FUT3

88. (No2) (HMR_0864No2)
   0.039683 prot_Q10981 [extracellular] + pmet_HMR_0864 [cytosol] -> GDP [cytosol] + H+ [cytosol] + IV2Fuc-Lc4Cer [cytosol]
   Genes: FUT2

89. (No1) (HMR_0865No1)
   lc4Cer [cytosol] + UDP-galactose [cytosol] + 5.4616e-08 prot_Q8N5D6 [extracellular] -> G00038 [cytosol] + UDP [cytosol]
   Genes: GBGT1

90. (No2) (HMR_0860No2)
   5.4616e-08 prot_Q9Y5Z6 [extracellular] + pmet_HMR_0860 [cytosol] -> H+ [cytosol] + lc4Cer [cytosol] + UDP [cytosol]
   Genes: B3GALT1

91. (No3) (HMR_0860No3)
   5.4616e-08 prot_Q9Y2C3 [extracellular] + pmet_HMR_0860 [cytosol] -> H+ [cytosol] + lc4Cer [cytosol] + UDP [cytosol]
   Genes: B3GALT5

92. (arm) (arm_HMR_0875)
   lc3Cer + UDP-galactose -> pmet_HMR_0875  (cytosol)
   Genes: B4GALT1 or B4GALT2 or B4GALT4 or B4GALT3

93. (No1) (HMR_0875No1)
   5.4616e-08 prot_P15291 [extracellular] + pmet_HMR_0875 [cytosol] -> H+ [cytosol] + paragloboside [cytosol] + UDP [cytosol]
   Genes: B4GALT1

94. (No1) (HMR_0876No1)
   CMP-N-acetylneuraminate [cytosol] + paragloboside [cytosol] + 0.00047081 prot_Q9Y274 [extracellular] -> CMP [cytosol] + H+ [cytosol] + sialyl-3-paragloboside [cytosol]
   Genes: ST3GAL6

95. (No1) (HMR_0877No1)
   CMP-N-acetylneuraminate [cytosol] + sialyl-3-paragloboside [cytosol] + 0.016033 prot_Q92185 [extracellular] -> 3,8-LD1 [cytosol] + CMP [cytosol] + H+ [cytosol]
   Genes: ST8SIA1

96. (arm) (arm_HMR_0889)
   paragloboside + UDP-N-acetylglucosamine -> pmet_HMR_0889  (cytosol)
   Genes: B3GNT2 or B4GAT1 or B3GNT4 or B3GNT3

97. (No1) (HMR_0889No1)
   0.0015694 prot_Q9NY97 [extracellular] + pmet_HMR_0889 [cytosol] -> H+ [cytosol] + nLc5Cer [cytosol] + UDP [cytosol]
   Genes: B3GNT2

98. (arm) (arm_HMR_0890)
   nLc5Cer + UDP-galactose -> pmet_HMR_0890  (cytosol)
   Genes: B4GALT1 or B4GALT2 or B4GALT4 or B4GALT3

99. (No1) (HMR_0890No1)
   5.4616e-08 prot_P15291 [extracellular] + pmet_HMR_0890 [cytosol] -> H+ [cytosol] + nLc6Cer [cytosol] + UDP [cytosol]
   Genes: B4GALT1

100. (arm) (arm_HMR_0891)
   nLc6Cer + UDP-N-acetylglucosamine -> pmet_HMR_0891  (cytosol)
   Genes: B3GNT2 or B4GAT1 or B3GNT4 or B3GNT3

101. (No1) (HMR_0891No1)
   0.0015694 prot_Q9NY97 [extracellular] + pmet_HMR_0891 [cytosol] -> H+ [cytosol] + nLc7Cer [cytosol] + UDP [cytosol]
   Genes: B3GNT2

102. (No1) (HMR_0892No1)
   nLc7Cer [cytosol] + UDP-galactose [cytosol] + 0.0015694 prot_Q9Y2A9 [extracellular] -> H+ [cytosol] + nLc8Cer [cytosol] + UDP [cytosol]
   Genes: B3GNT3

103. (No2) (HMR_0891No2)
   0.00029869 prot_O43505 [extracellular] + pmet_HMR_0891 [cytosol] -> H+ [cytosol] + nLc7Cer [cytosol] + UDP [cytosol]
   Genes: B4GAT1

104. (No3) (HMR_0891No3)
   0.0015694 prot_Q9C0J1 [extracellular] + pmet_HMR_0891 [cytosol] -> H+ [cytosol] + nLc7Cer [cytosol] + UDP [cytosol]
   Genes: B3GNT4

105. (No4) (HMR_0891No4)
   0.0015694 prot_Q9Y2A9 [extracellular] + pmet_HMR_0891 [cytosol] -> H+ [cytosol] + nLc7Cer [cytosol] + UDP [cytosol]
   Genes: B3GNT3

106. (No1) (HMR_0906No1)
   nLc6Cer [cytosol] + UDP-N-acetylglucosamine [cytosol] + 0.003781 prot_Q8N0V5 [extracellular] -> G00077 [cytosol] + H+ [cytosol] + UDP [cytosol]
   Genes: GCNT2

107. (No1) (HMR_0910No1)
   CMP-N-acetylneuraminate [cytosol] + nLc6Cer [cytosol] + 0.00047081 prot_Q9Y274 [extracellular] -> CMP [cytosol] + H+ [cytosol] + VI3NeuAc-nLc6Cer [cytosol]
   Genes: ST3GAL6

108. (No2) (HMR_0890No2)
   5.4616e-08 prot_O60909 [extracellular] + pmet_HMR_0890 [cytosol] -> H+ [cytosol] + nLc6Cer [cytosol] + UDP [cytosol]
   Genes: B4GALT2

109. (No3) (HMR_0890No3)
   7.716e-05 prot_O60513 [extracellular] + pmet_HMR_0890 [cytosol] -> H+ [cytosol] + nLc6Cer [cytosol] + UDP [cytosol]
   Genes: B4GALT4

110. (No4) (HMR_0890No4)
   5.4616e-08 prot_O60512 [extracellular] + pmet_HMR_0890 [cytosol] -> H+ [cytosol] + nLc6Cer [cytosol] + UDP [cytosol]
   Genes: B4GALT3

111. (No2) (HMR_0889No2)
   pmet_HMR_0889 [cytosol] + 0.00029869 prot_O43505 [extracellular] -> H+ [cytosol] + nLc5Cer [cytosol] + UDP [cytosol]
   Genes: B4GAT1

112. (No3) (HMR_0889No3)
   0.0015694 prot_Q9C0J1 [extracellular] + pmet_HMR_0889 [cytosol] -> H+ [cytosol] + nLc5Cer [cytosol] + UDP [cytosol]
   Genes: B3GNT4

113. (No4) (HMR_0889No4)
   0.0015694 prot_Q9Y2A9 [extracellular] + pmet_HMR_0889 [cytosol] -> H+ [cytosol] + nLc5Cer [cytosol] + UDP [cytosol]
   Genes: B3GNT3

114. (No2) (HMR_0875No2)
   5.4616e-08 prot_O60909 [extracellular] + pmet_HMR_0875 [cytosol] -> H+ [cytosol] + paragloboside [cytosol] + UDP [cytosol]
   Genes: B4GALT2

115. (No3) (HMR_0875No3)
   7.716e-05 prot_O60513 [extracellular] + pmet_HMR_0875 [cytosol] -> H+ [cytosol] + paragloboside [cytosol] + UDP [cytosol]
   Genes: B4GALT4

116. (No4) (HMR_0875No4)
   5.4616e-08 prot_O60512 [extracellular] + pmet_HMR_0875 [cytosol] -> H+ [cytosol] + paragloboside [cytosol] + UDP [cytosol]
   Genes: B4GALT3

117. UDP-Alpha-D-Galactose:Sphingosine 1-Beta-Galactosyltransferase (HMR_0912), EC 2.4.1.23
   sphingosine + UDP-galactose -> H+ + psychosine + UDP  (cytosol)

118. (reversible) (HMR_0912_REV), EC 2.4.1.23
   H+ + psychosine + UDP -> sphingosine + UDP-galactose  (cytosol)